# Degradation of aromatic compounds - Corynebacterium imitans
KEGG pathway cii01220
Organism: Corynebacterium imitans (Prokaryotes > Bacteria > Actinomycetota > Corynebacterium)
The steps and any description are KEGG's general ones. This genome's genes are matched to them by orthology.
Only part of this genome's gene assignments is listed here.
Class: Pathway map

[Catechol ortho-cleavage, catechol => 3-oxoadipate (module M00568, complete in this genome)]
Step 1: Catechol => cis,cis-Muconate. Catechol + Oxygen <=> cis,cis-Muconate (R00817, EC 1.13.11.1). Catalysed by catechol 1,2-dioxygenase: CIMIT_11025, CIMIT_11885.
Step 2: cis,cis-Muconate <=> (S)-5-Oxo-2,5-dihydrofuran-2-acetate (R06989, EC 5.5.1.1). Catalysed by muconate cycloisomerase: CIMIT_11020.
Step 3: (S)-5-Oxo-2,5-dihydrofuran-2-acetate <=> 2-Oxo-2,3-dihydrofuran-5-acetate (R06990, EC 5.3.3.4). Catalysed by muconolactone D-isomerase: CIMIT_11055.
Step 4: 2-Oxo-2,3-dihydrofuran-5-acetate => 3-Oxoadipate. 2-Oxo-2,3-dihydrofuran-5-acetate + H2O <=> 3-Oxoadipate (R02991, EC 3.1.1.24). Catalysed by 3-oxoadipate enol-lactonase: CIMIT_09340, CIMIT_11015.

[Benzoate degradation, benzoate => catechol / methylbenzoate => methylcatechol (module M00551, partly present)]
Step 1: Benzoate => (1R,6S)-1,6-Dihydroxycyclohexa-2,4-diene-1-carboxylate. Benzoate + NADH + H+ + Oxygen <=> (1R,6S)-1,6-Dihydroxycyclohexa-2,4-diene-1-carboxylate + NAD+ (R05621, EC 1.14.12.10). Catalysed by benzoate/toluate 1,2-dioxygenase subunit alpha: CIMIT_11030; benzoate/toluate 1,2-dioxygenase subunit beta: CIMIT_11035.
Step 2: (1R,6S)-1,6-Dihydroxycyclohexa-2,4-diene-1-carboxylate => Catechol. (1R,6S)-1,6-Dihydroxycyclohexa-2,4-diene-1-carboxylate + NAD+ <=> Catechol + NADH + CO2 + H+ (R00813, EC 1.3.1.25). Catalysed by dihydroxycyclohexadiene carboxylate dehydrogenase: benD (CIMIT_11045).
Step 3: New starting compound: Toluate => cis-1,2-Dihydroxy-4-methylcyclohexa-3,5-diene-1-carboxylate. Toluate + Oxygen + NADH + H+ <=> cis-1,2-Dihydroxy-4-methylcyclohexa-3,5-diene-1-carboxylate + NAD+ (R05290, EC 1.14.12.-). Catalysed by benzoate/toluate 1,2-dioxygenase subunit alpha: CIMIT_11030; benzoate/toluate 1,2-dioxygenase subunit beta: CIMIT_11035.
Step 4: cis-1,2-Dihydroxy-4-methylcyclohexa-3,5-diene-1-carboxylate => 4-Methylcatechol. cis-1,2-Dihydroxy-4-methylcyclohexa-3,5-diene-1-carboxylate + NAD+ <=> 4-Methylcatechol + CO2 + NADH + H+ (R05292, EC 1.3.1.67). Catalysed by dihydroxycyclohexadiene carboxylate dehydrogenase: benD.
Step 5: New starting compound: o-Toluate => 1,2-Dihydroxy-6-methylcyclohexa-3,5-dienecarboxylate. o-Toluate + Oxygen + NADH + H+ <=> 1,2-Dihydroxy-6-methylcyclohexa-3,5-dienecarboxylate + NAD+ (R05428, EC 1.14.12.-). Catalysed by benzoate/toluate 1,2-dioxygenase subunit alpha: CIMIT_11030; benzoate/toluate 1,2-dioxygenase subunit beta: CIMIT_11035.
Step 6: 1,2-Dihydroxy-6-methylcyclohexa-3,5-dienecarboxylate => 2,3-Dihydroxytoluene. 1,2-Dihydroxy-6-methylcyclohexa-3,5-dienecarboxylate + NAD+ <=> 2,3-Dihydroxytoluene + NADH + CO2 + H+ (R05314, EC 1.3.1.68). Catalysed by dihydroxycyclohexadiene carboxylate dehydrogenase: benD.
Step 7: New starting compound: m-Methylbenzoate => 1,6-Dihydroxy-5-methylcyclohexa-2,4-dienecarboxylate. m-Methylbenzoate + NADH + Oxygen + H+ <=> 1,6-Dihydroxy-5-methylcyclohexa-2,4-dienecarboxylate + NAD+ (R05665, EC 1.14.12.-). Catalysed by benzoate/toluate 1,2-dioxygenase subunit alpha: CIMIT_11030; benzoate/toluate 1,2-dioxygenase subunit beta: CIMIT_11035.
Step 8: 1,6-Dihydroxy-5-methylcyclohexa-2,4-dienecarboxylate => 2,3-Dihydroxytoluene. 1,6-Dihydroxy-5-methylcyclohexa-2,4-dienecarboxylate + NAD+ <=> 2,3-Dihydroxytoluene + CO2 + NADH + H+ (R05309, EC 1.3.1.-). Catalysed by dihydroxycyclohexadiene carboxylate dehydrogenase: benD.

[Trans-cinnamate degradation, trans-cinnamate => acetyl-CoA (module M00545, partly present)]
Step 1: trans-Cinnamate => cis-3-(3-Carboxyethenyl)-3,5-cyclohexadiene-1,2-diol. trans-Cinnamate + Oxygen + NADH + H+ <=> cis-3-(3-Carboxyethenyl)-3,5-cyclohexadiene-1,2-diol + NAD+ (R06783, EC 1.14.12.19). Catalysed by 3-phenylpropionate/trans-cinnamate dioxygenase ferredoxin reductase component: CIMIT_11740; 3-phenylpropionate/trans-cinnamate dioxygenase subunit alpha: CIMIT_11730; 3-phenylpropionate/trans-cinnamate dioxygenase ferredoxin component: CIMIT_11735.
Step 2: cis-3-(3-Carboxyethenyl)-3,5-cyclohexadiene-1,2-diol => trans-2,3-Dihydroxycinnamate. cis-3-(3-Carboxyethenyl)-3,5-cyclohexadiene-1,2-diol + NAD+ <=> trans-2,3-Dihydroxycinnamate + NADH + H+ (R06785, EC 1.3.1.87). Catalysed by 2,3-dihydroxy-2,3-dihydrophenylpropionate dehydrogenase: CIMIT_11750.
Step 3: From the substrate of step 1: trans-Cinnamate => trans-3-Hydroxycinnamate. Reaction R06781.
Step 4: trans-3-Hydroxycinnamate => trans-2,3-Dihydroxycinnamate. trans-3-Hydroxycinnamate + Oxygen + NADH + H+ <=> trans-2,3-Dihydroxycinnamate + H2O + NAD+ (R06787, EC 1.14.13.127). Catalysed by 3-(3-hydroxy-phenyl)propionate hydroxylase: CIMIT_11785.
Step 5: trans-2,3-Dihydroxycinnamate => 2-Hydroxy-6-ketononatrienedioate. trans-2,3-Dihydroxycinnamate + Oxygen <=> 2-Hydroxy-6-ketononatrienedioate (R06788, EC 1.13.11.16). Catalysed by 2,3-dihydroxyphenylpropionate 1,2-dioxygenase: mhpB (CIMIT_11780).
Step 6: 2-Hydroxy-6-ketononatrienedioate => 2-Hydroxy-2,4-pentadienoate. Reaction R06789.
Step 7: 2-Hydroxy-2,4-pentadienoate => 4-Hydroxy-2-oxopentanoate. 2-Hydroxy-2,4-pentadienoate + H2O <=> 4-Hydroxy-2-oxopentanoate (R02601, EC 4.2.1.80). Catalysed by 2-keto-4-pentenoate hydratase: CIMIT_11790.
Step 8: 4-Hydroxy-2-oxopentanoate => Acetaldehyde. Acetaldehyde + Pyruvate <=> 4-Hydroxy-2-oxopentanoate (R00750, EC 4.1.3.39). Catalysed by 4-hydroxy 2-oxovalerate aldolase: CIMIT_11800.
Step 9: Acetaldehyde => Acetyl-CoA. Acetaldehyde + CoA + NAD+ <=> Acetyl-CoA + NADH + H+ (R00228, EC 1.2.1.10). Catalysed by acetaldehyde dehydrogenase: CIMIT_11795.

[Further reactions]
- 4-Methylcatechol => 3-Methyl-cis,cis-hexadienedioate. 4-Methylcatechol + Oxygen <=> 3-Methyl-cis,cis-hexadienedioate (R05299, EC 1.13.11.1). Catalysed by catechol 1,2-dioxygenase: CIMIT_11025, CIMIT_11885.
- 3-Methyl-cis,cis-hexadienedioate <=> 3-Methylmuconolactone (R09229, EC 5.5.1.1). Catalysed by muconate cycloisomerase: CIMIT_11020.
- Toluate => cis-1,2-Dihydroxy-4-methylcyclohexa-3,5-diene-1-carboxylate. Toluate + Oxygen + NADPH + H+ <=> cis-1,2-Dihydroxy-4-methylcyclohexa-3,5-diene-1-carboxylate + NADP+ (R05291, EC 1.14.12.-). Catalysed by benzoate/toluate 1,2-dioxygenase subunit alpha: CIMIT_11030; benzoate/toluate 1,2-dioxygenase subunit beta: CIMIT_11035.
- cis-1,2-Dihydroxy-4-methylcyclohexa-3,5-diene-1-carboxylate => 4-Methylcatechol. cis-1,2-Dihydroxy-4-methylcyclohexa-3,5-diene-1-carboxylate + NADP+ <=> 4-Methylcatechol + CO2 + NADPH + H+ (R05293, EC 1.3.1.67). Catalysed by dihydroxycyclohexadiene carboxylate dehydrogenase: benD.
- Benzoate => (1R,6S)-1,6-Dihydroxycyclohexa-2,4-diene-1-carboxylate. Benzoate + NADPH + H+ + Oxygen <=> (1R,6S)-1,6-Dihydroxycyclohexa-2,4-diene-1-carboxylate + NADP+ (R05622, EC 1.14.12.10). Catalysed by benzoate/toluate 1,2-dioxygenase subunit alpha: CIMIT_11030; benzoate/toluate 1,2-dioxygenase subunit beta: CIMIT_11035.
- 4-Hydroxyphenylacetate => 3,4-Dihydroxyphenylacetate. 4-Hydroxyphenylacetate + Oxygen + NADH + H+ <=> 3,4-Dihydroxyphenylacetate + NAD+ + H2O (R02698, EC 1.14.14.9). Catalysed by 4-hydroxyphenylacetate 3-monooxygenase: CIMIT_11890.
- 3-(3-Hydroxyphenyl)propanoic acid => 3-(2,3-Dihydroxyphenyl)propanoate. 3-(3-Hydroxyphenyl)propanoic acid + Oxygen + NADH + H+ <=> 3-(2,3-Dihydroxyphenyl)propanoate + H2O + NAD+ (R06786, EC 1.14.13.127). Catalysed by 3-(3-hydroxy-phenyl)propionate hydroxylase: CIMIT_11785.
- 3-(2,3-Dihydroxyphenyl)propanoate => 2-Hydroxy-6-oxonona-2,4-diene-1,9-dioate. 3-(2,3-Dihydroxyphenyl)propanoate + Oxygen <=> 2-Hydroxy-6-oxonona-2,4-diene-1,9-dioate (R04376, EC 1.13.11.16). Catalysed by 2,3-dihydroxyphenylpropionate 1,2-dioxygenase: mhpB.
- Phenylpropanoate => cis-3-(Carboxy-ethyl)-3,5-cyclo-hexadiene-1,2-diol. Phenylpropanoate + Oxygen + NADH + H+ <=> cis-3-(Carboxy-ethyl)-3,5-cyclo-hexadiene-1,2-diol + NAD+ (R06782, EC 1.14.12.19). Catalysed by 3-phenylpropionate/trans-cinnamate dioxygenase ferredoxin reductase component: CIMIT_11740; 3-phenylpropionate/trans-cinnamate dioxygenase subunit alpha: CIMIT_11730; 3-phenylpropionate/trans-cinnamate dioxygenase ferredoxin component: CIMIT_11735.
- cis-3-(Carboxy-ethyl)-3,5-cyclo-hexadiene-1,2-diol => 3-(2,3-Dihydroxyphenyl)propanoate. cis-3-(Carboxy-ethyl)-3,5-cyclo-hexadiene-1,2-diol + NAD+ <=> 3-(2,3-Dihydroxyphenyl)propanoate + NADH + H+ (R06784, EC 1.3.1.87). Catalysed by 2,3-dihydroxy-2,3-dihydrophenylpropionate dehydrogenase: CIMIT_11750.
- 2-Fluorobenzoate => 6-Fluorocyclohexadiene-cis,cis-1,2-diol-1-carboxylate. 2-Fluorobenzoate + NADH + H+ + Oxygen <=> 6-Fluorocyclohexadiene-cis,cis-1,2-diol-1-carboxylate + NAD+ (R08101, EC 1.14.12.10). Catalysed by benzoate/toluate 1,2-dioxygenase subunit alpha: CIMIT_11030; benzoate/toluate 1,2-dioxygenase subunit beta: CIMIT_11035.
- 3-Fluorobenzoate => 5-Fluorocyclohexadiene-cis,cis-1,2-diol-1-carboxylate. 3-Fluorobenzoate + NADH + H+ + Oxygen <=> 5-Fluorocyclohexadiene-cis,cis-1,2-diol-1-carboxylate + NAD+ (R08109, EC 1.14.12.10). Catalysed by benzoate/toluate 1,2-dioxygenase subunit alpha: CIMIT_11030; benzoate/toluate 1,2-dioxygenase subunit beta: CIMIT_11035.
- 5-Fluorocyclohexadiene-cis,cis-1,2-diol-1-carboxylate => 4-Fluorocatechol. 5-Fluorocyclohexadiene-cis,cis-1,2-diol-1-carboxylate + NAD+ <=> 4-Fluorocatechol + NADH + CO2 + H+ (R08112, EC 1.3.1.25). Catalysed by dihydroxycyclohexadiene carboxylate dehydrogenase: benD.
- 4-Fluorobenzoate => 4-Fluorocyclohexadiene-cis,cis-1,2-diol-1-carboxylate. 4-Fluorobenzoate + NADH + H+ + Oxygen <=> 4-Fluorocyclohexadiene-cis,cis-1,2-diol-1-carboxylate + NAD+ (R08110, EC 1.14.12.10). Catalysed by benzoate/toluate 1,2-dioxygenase subunit alpha: CIMIT_11030; benzoate/toluate 1,2-dioxygenase subunit beta: CIMIT_11035.
- 4-Fluorocyclohexadiene-cis,cis-1,2-diol-1-carboxylate => 4-Fluorocatechol. 4-Fluorocyclohexadiene-cis,cis-1,2-diol-1-carboxylate + NAD+ <=> 4-Fluorocatechol + NADH + CO2 + H+ (R08113, EC 1.3.1.25). Catalysed by dihydroxycyclohexadiene carboxylate dehydrogenase: benD.

[Modules complete in this genome]
- Catechol ortho-cleavage, catechol => 3-oxoadipate (M00568)
